A KEGG organism pathway
Organism: Syntrophotalea acetylenica (Prokaryotes > Bacteria > Thermodesulfobacteriota > Syntrophotalea) (part 4 of 5)
The steps and any description are KEGG's general ones. This genome's genes are matched to them by orthology.

Further reactions:
Glycolate + Oxygen <=> Glyoxylate + Hydrogen peroxide (R00475, EC 1.1.3.15). Catalysed by glycolate dehydrogenase FAD-linked subunit: A6070_02190; glycolate dehydrogenase iron-sulfur subunit: A6070_02185.
Glycine <=> Ammonia. Glycine + Tetrahydrofolate + NAD+ <=> 5,10-Methylenetetrahydrofolate + Ammonia + CO2 + NADH + H+ (R01221, EC 1.4.1.27). Catalysed by dihydrolipoyl dehydrogenase: A6070_01780, A6070_06385; glycine cleavage system H protein: A6070_02600.
Uridine <=> alpha-D-Ribose 1-phosphate. Uridine + Orthophosphate <=> Uracil + alpha-D-Ribose 1-phosphate (R01876, EC 2.4.2.2, 2.4.2.3). Catalysed by uridine phosphorylase: A6070_02610; purine/pyrimidine-nucleoside phosphorylase: A6070_05455.
D-Ribulose 1-phosphate <=> Glycerone phosphate. D-Ribulose 1-phosphate <=> Glycerone phosphate + Glycolaldehyde (R12696, EC 4.1.2.17). Catalysed by L-fuculose-phosphate aldolase: A6070_01400.
4-Hydroxy-3-polyprenylbenzoate <=> 2-Polyprenylphenol. 2-Polyprenylphenol + CO2 <=> 4-Hydroxy-3-polyprenylbenzoate (R04985, EC 4.1.1.98). Catalysed by 4-hydroxy-3-polyprenylbenzoate decarboxylase: A6070_00890, A6070_01320; flavin prenyltransferase: A6070_14135.
N-Succinyl-2-L-amino-6-oxoheptanedioate <=> N-Succinyl-LL-2,6-diaminoheptanedioate. N-Succinyl-LL-2,6-diaminoheptanedioate + 2-Oxoglutarate <=> N-Succinyl-2-L-amino-6-oxoheptanedioate + L-Glutamate (R04475, EC 2.6.1.17). Catalysed by acetylornithine/N-succinyldiaminopimelate aminotransferase: A6070_03245.
Cob(II)yrinate a,c diamide <=> Adenosyl cobyrinate a,c diamide. 2 ATP + 2 Cob(II)yrinate a,c diamide + [Reduced NADPH---hemoprotein reductase] <=> 2 Triphosphate + 2 Adenosyl cobyrinate a,c diamide + [Oxidized NADPH---hemoprotein reductase] (R12184, EC 2.5.1.17). Catalysed by cob(I)alamin adenosyltransferase: A6070_00895.
Adenosyl cobyrinate a,c diamide <=> Adenosyl cobyrinate hexaamide. Adenosyl cobyrinate a,c diamide + 4 L-Glutamine + 4 ATP + 4 H2O <=> Adenosyl cobyrinate hexaamide + 4 L-Glutamate + 4 Orthophosphate + 4 ADP (R05225, EC 6.3.5.10). Catalysed by adenosylcobyric acid synthase: A6070_13590.
N1-(5-Phospho-alpha-D-ribosyl)-5,6-dimethylbenzimidazole <=> alpha-Ribazole. N1-(5-Phospho-alpha-D-ribosyl)-5,6-dimethylbenzimidazole + H2O <=> alpha-Ribazole + Orthophosphate (R04594, EC 3.1.3.73). Catalysed by alpha-ribazole phosphatase: A6070_02295.
Phenylacetic acid <=> Phenylacetyl-CoA. ATP + Phenylacetic acid + CoA <=> AMP + Diphosphate + Phenylacetyl-CoA (R02539, EC 6.2.1.30). Catalysed by phenylacetate-CoA ligase: A6070_04750, A6070_07325.
(3S)-3-Hydroxyadipyl-CoA <=> 3-Oxoadipyl-CoA. (3S)-3-Hydroxyadipyl-CoA + NAD+ <=> 3-Oxoadipyl-CoA + NADH + H+ (R06941, EC 1.1.1.157). Catalysed by 3-hydroxybutyryl-CoA dehydrogenase: A6070_01795.
(Z)-But-2-ene-1,2,3-tricarboxylate <=> (2S,3R)-3-Hydroxybutane-1,2,3-tricarboxylate. (2S,3R)-3-Hydroxybutane-1,2,3-tricarboxylate <=> (Z)-But-2-ene-1,2,3-tricarboxylate + H2O (R04425, EC 4.2.1.99). Catalysed by aconitate hydratase 2 / 2-methylisocitrate dehydratase: A6070_04370.
L-Leucine <=> 4-Methyl-2-oxopentanoate. L-Leucine + 2-Oxoglutarate <=> 4-Methyl-2-oxopentanoate + L-Glutamate (R01090, EC 2.6.1.42). Catalysed by branched-chain amino acid aminotransferase: A6070_02435, A6070_10490.
Oxaloacetate <=> L-Aspartate. L-Aspartate + 2-Oxoglutarate <=> Oxaloacetate + L-Glutamate (R00355, EC 2.6.1.1). Catalysed by aspartate aminotransferase: A6070_08185.
Anthraniloyl-CoA <=> 2-Methylquinolin-4-ol. Anthraniloyl-CoA + 2 Malonyl-CoA <=> 2-Methylquinolin-4-ol + 3 CO2 + 3 CoA (R12049, EC 2.3.1.-). Catalysed by acyl carrier protein: A6070_05935.
Indoleglycerol phosphate <=> Indole. Indoleglycerol phosphate <=> Indole + D-Glyceraldehyde 3-phosphate (R02340, EC 4.2.1.20). Catalysed by tryptophan synthase alpha chain: A6070_04090; tryptophan synthase beta chain: A6070_04095, A6070_04955.
Nitrogen <=> Ammonia. 16 ATP + Nitrogen + 8 Reduced ferredoxin + 8 H+ + 16 H2O <=> 16 Orthophosphate + 16 ADP + 8 Oxidized ferredoxin + 2 Ammonia + Hydrogen (R05185, EC 1.18.6.1). Catalysed by nitrogenase molybdenum-iron protein alpha chain: A6070_04795; nitrogenase molybdenum-iron protein beta chain: A6070_04790.
Acetate <=> Acetyl-CoA. ATP + Acetate + CoA <=> AMP + Diphosphate + Acetyl-CoA (R00235, EC 6.2.1.1). Catalysed by acetyl-CoA synthetase: A6070_04945.
CO2 <=> Formate. CO2 + Hydrogen <=> Formate (R12754, EC 1.17.98.5). Catalysed by formate dehydrogenase (hydrogenase) / hydrogen-dependent carbon dioxide reductase: A6070_07275.
5,10-Methylenetetrahydrofolate <=> 5-Methyltetrahydrofolate. 5-Methyltetrahydrofolate + NAD+ <=> 5,10-Methylenetetrahydrofolate + NADH + H+ (R07168, EC 1.5.1.54). Catalysed by methylenetetrahydrofolate reductase (NADH): A6070_06585; methionine synthase / methylenetetrahydrofolate reductase (NADH): A6070_14520.
O-Phospho-4-hydroxy-L-threonine <=> 2-Amino-3-oxo-4-phosphonooxybutyrate. O-Phospho-4-hydroxy-L-threonine + NAD+ <=> 2-Amino-3-oxo-4-phosphonooxybutyrate + NADH + H+ (R05681, EC 1.1.1.262). Catalysed by 4-hydroxythreonine-4-phosphate dehydrogenase: A6070_00815.
2-Amino-3-oxo-4-phosphonooxybutyrate <=> 3-Amino-2-oxopropyl phosphate. 2-Amino-3-oxo-4-phosphonooxybutyrate <=> 3-Amino-2-oxopropyl phosphate + CO2 (R07406, EC 1.1.1.262). Catalysed by 4-hydroxythreonine-4-phosphate dehydrogenase: A6070_00815.
3-Amino-2-oxopropyl phosphate <=> Pyridoxine phosphate. 3-Amino-2-oxopropyl phosphate + 1-Deoxy-D-xylulose 5-phosphate <=> Pyridoxine phosphate + Orthophosphate + 2 H2O (R05838, EC 2.6.99.2). Catalysed by pyridoxine 5-phosphate synthase: A6070_10420.
Phosphoenolpyruvate <=> 3-Phosphonopyruvate (R00661, EC 5.4.2.9). Catalysed by phosphoenolpyruvate phosphomutase: A6070_12585.
Carbamoyl phosphate <=> N-Carbamoyl-L-aspartate. Carbamoyl phosphate + L-Aspartate <=> Orthophosphate + N-Carbamoyl-L-aspartate (R01397, EC 2.1.3.2). Catalysed by aspartate carbamoyltransferase catalytic subunit: A6070_07185.
N-Carbamoyl-L-aspartate <=> (S)-Dihydroorotate. (S)-Dihydroorotate + H2O <=> N-Carbamoyl-L-aspartate (R01993, EC 3.5.2.3). Catalysed by dihydroorotase: A6070_07190.
(S)-Dihydroorotate <=> Orotate. (S)-Dihydroorotate + NAD+ <=> Orotate + H+ + NADH (R01869, EC 1.3.1.14). Catalysed by dihydroorotate dehydrogenase electron transfer subunit: A6070_05200.
Orotate + 5-Phospho-alpha-D-ribose 1-diphosphate <=> Orotidine 5'-phosphate. Orotidine 5'-phosphate + Diphosphate <=> Orotate + 5-Phospho-alpha-D-ribose 1-diphosphate (R01870, EC 2.4.2.10). Catalysed by orotate phosphoribosyltransferase: A6070_05380.
Orotidine 5'-phosphate <=> UMP. Orotidine 5'-phosphate <=> UMP + CO2 (R00965, EC 4.1.1.23). Catalysed by orotidine-5'-phosphate decarboxylase: A6070_12175.
ADP-glucose <=> Amylose. ADP-glucose + Amylose <=> ADP + Amylose (R02421, EC 2.4.1.21). Catalysed by starch synthase: A6070_01465.
Pimelate <=> Pimeloyl-CoA. ATP + Pimelate + CoA <=> AMP + Diphosphate + Pimeloyl-CoA (R03209, EC 6.2.1.14). Catalysed by 6-carboxyhexanoate--CoA ligase: A6070_06910.
S-Adenosyl-L-homocysteine <=> S-Ribosyl-L-homocysteine. S-Adenosyl-L-homocysteine + H2O <=> S-Ribosyl-L-homocysteine + Adenine (R00194, EC 3.2.2.9). Catalysed by adenosylhomocysteine nucleosidase: A6070_04900.
7,8-Dihydroneopterin 3'-triphosphate <=> 6-Pyruvoyltetrahydropterin. 7,8-Dihydroneopterin 3'-triphosphate <=> 6-Pyruvoyltetrahydropterin + Triphosphate (R04286, EC 4.2.3.12). Catalysed by 6-pyruvoyltetrahydropterin/6-carboxytetrahydropterin synthase: A6070_07050.
(5-Formylfuran-3-yl)methyl phosphate <=> [5-(Aminomethyl)furan-3-yl]methyl phosphate. (5-Formylfuran-3-yl)methyl phosphate + L-Alanine <=> [5-(Aminomethyl)furan-3-yl]methyl phosphate + Pyruvate (R11038, EC 2.6.1.108). Catalysed by (5-formylfuran-3-yl)methyl phosphate transaminase: A6070_12195.
(2R)-3-Sulfolactate <=> 3-Sulfopyruvate. (2R)-3-Sulfolactate + NAD+ <=> 3-Sulfopyruvate + NADH + H+ (R07136, EC 1.1.1.37). Catalysed by malate dehydrogenase: A6070_10105.
D-Glyceraldehyde <=> D-Glycerate. D-Glyceraldehyde + H2O + Oxidized ferredoxin <=> D-Glycerate + H+ + Reduced ferredoxin (R08571, EC 1.2.7.5). Catalysed by aldehyde:ferredoxin oxidoreductase: A6070_02695, A6070_10670, A6070_10795, A6070_12250, A6070_14600.
L-Tyrosine <=> 3-(4-Hydroxyphenyl)pyruvate. L-Tyrosine + 2-Oxoglutarate <=> 3-(4-Hydroxyphenyl)pyruvate + L-Glutamate (R00734, EC 2.6.1.1, 2.6.1.9). Catalysed by histidinol-phosphate aminotransferase: A6070_14120; aspartate aminotransferase: A6070_08185.
3-Oxopropanoate <=> Acetyl-CoA. 3-Oxopropanoate + CoA + NAD+ <=> Acetyl-CoA + CO2 + NADH + H+ (R00705, EC 1.2.1.18, 1.2.1.27). Catalysed by malonate-semialdehyde dehydrogenase (acetylating) / methylmalonate-semialdehyde dehydrogenase: A6070_02745.
3-Oxopropanoate <=> Acetyl-CoA. 3-Oxopropanoate + CoA + NADP+ <=> Acetyl-CoA + CO2 + NADPH + H+ (R00706, EC 1.2.1.18). Catalysed by malonate-semialdehyde dehydrogenase (acetylating) / methylmalonate-semialdehyde dehydrogenase: A6070_02745.
Dimethylamine <=> 2-(Methylthio)ethanesulfonate. Dimethylamine + Coenzyme M <=> 2-(Methylthio)ethanesulfonate + Methylamine (R09999, EC 2.1.1.247, 2.1.1.249). Catalysed by dimethylamine corrinoid protein: A6070_09590.
GTP <=> (8S)-3',8-Cyclo-7,8-dihydroguanosine 5'-triphosphate. GTP + S-Adenosyl-L-methionine + Reduced acceptor <=> (8S)-3',8-Cyclo-7,8-dihydroguanosine 5'-triphosphate + 5'-Deoxyadenosine + L-Methionine + Acceptor (R09394, EC 4.1.99.22). Catalysed by GTP 3',8-cyclase: A6070_02180.
(8S)-3',8-Cyclo-7,8-dihydroguanosine 5'-triphosphate <=> Precursor Z. (8S)-3',8-Cyclo-7,8-dihydroguanosine 5'-triphosphate + H2O <=> Precursor Z + Diphosphate (R11372, EC 4.6.1.17). Catalysed by cyclic pyranopterin monophosphate synthase: moaC (A6070_02205).
Adenylated molybdopterin <=> Molybdoenzyme molybdenum cofactor. Adenylated molybdopterin + Molybdate <=> Molybdoenzyme molybdenum cofactor + AMP + H2O (R09735, EC 2.10.1.1). Catalysed by molybdopterin molybdotransferase: A6070_09000, A6070_14615.
8-Amino-7-(carboxyamino)nonanoate <=> Dethiobiotin. 8-Amino-7-(carboxyamino)nonanoate + ATP <=> Dethiobiotin + ADP + Orthophosphate (R12934, EC 6.3.3.3). Catalysed by dethiobiotin synthetase: A6070_06030.
D-Glucose 1-phosphate <=> dTDP-glucose. dTTP + D-Glucose 1-phosphate <=> Diphosphate + dTDP-glucose (R02328, EC 2.7.7.24). Catalysed by glucose-1-phosphate thymidylyltransferase: A6070_14720.
L-Glutamate + L-Cysteine <=> gamma-L-Glutamyl-L-cysteine. ATP + L-Glutamate + L-Cysteine <=> ADP + Orthophosphate + gamma-L-Glutamyl-L-cysteine (R00894, EC 6.3.2.2). Catalysed by glutamate---cysteine ligase: A6070_00570; glutamate---cysteine ligase / carboxylate-amine ligase: A6070_11295.
Decaprenol phosphate + UDP-N-acetyl-D-glucosamine <=> GlcNAc-pyrophosphoryldecaprenol. UDP-N-acetyl-D-glucosamine + Decaprenol phosphate <=> UMP + GlcNAc-pyrophosphoryldecaprenol (R12075, EC 2.7.8.35). Catalysed by UDP-GlcNAc:undecaprenyl-phosphate/decaprenyl-phosphate GlcNAc-1-phosphate transferase: A6070_06375.
1D-myo-Inositol 3-phosphate <=> myo-Inositol. 1D-myo-Inositol 3-phosphate + H2O <=> myo-Inositol + Orthophosphate (R01187, EC 3.1.3.25). Catalysed by myo-inositol-1(or 4)-monophosphatase: A6070_03120.
(R)-2-Methylmalate <=> 2-Methylmaleate. (R)-2-Methylmalate <=> 2-Methylmaleate + H2O (R03896, EC 4.2.1.35). Catalysed by 3-isopropylmalate/(R)-2-methylmalate dehydratase small subunit: A6070_08265.
2-Methylmaleate <=> D-erythro-3-Methylmalate. 2-Methylmaleate + H2O <=> D-erythro-3-Methylmalate (R03898, EC 4.2.1.35). Catalysed by 3-isopropylmalate/(R)-2-methylmalate dehydratase small subunit: A6070_08265.
D-erythro-3-Methylmalate <=> 2-Oxobutanoate. 2-Oxobutanoate + CO2 + NADH + H+ <=> D-erythro-3-Methylmalate + NAD+ (R00994, EC 1.1.1.85). Catalysed by 3-isopropylmalate dehydrogenase: A6070_08260.
Dihydrolipoylprotein <=> Lipoylprotein. Dihydrolipoylprotein + NAD+ <=> Lipoylprotein + NADH + H+ (R03815, EC 1.8.1.4). Catalysed by dihydrolipoyl dehydrogenase: A6070_01780, A6070_06385.
1-Acyl-sn-glycerol 3-phosphate <=> Phosphatidate. Phosphatidate + CoA <=> 1-Acyl-sn-glycerol 3-phosphate + Acyl-CoA (R02241, EC 2.3.1.51). Catalysed by 1-acyl-sn-glycerol-3-phosphate acyltransferase: A6070_12490.
Succinate semialdehyde <=> Succinate. Succinate semialdehyde + NAD+ + H2O <=> Succinate + NADH + H+ (R00713, EC 1.2.1.16). Catalysed by succinate-semialdehyde dehydrogenase / glutarate-semialdehyde dehydrogenase: A6070_09920.
Succinate semialdehyde <=> Succinate. Succinate semialdehyde + NADP+ + H2O <=> Succinate + NADPH + H+ (R00714, EC 1.2.1.16, 1.2.1.79). Catalysed by succinate-semialdehyde dehydrogenase / glutarate-semialdehyde dehydrogenase: A6070_09920.
alpha-D-Glucose 6-phosphate <=> D-Glucose 1-phosphate. D-Glucose 1-phosphate <=> alpha-D-Glucose 6-phosphate (R00959, EC 5.4.2.2). Catalysed by phosphoglucomutase: A6070_09105.
Fe-coproporphyrin III <=> Heme. Fe-coproporphyrin III + 2 S-Adenosyl-L-methionine <=> Heme + 2 CO2 + 2 5'-Deoxyadenosine + 2 L-Methionine (R12002, EC 1.3.98.6). Catalysed by AdoMet-dependent heme synthase: A6070_11730.
L-Arogenate <=> L-Phenylalanine. L-Arogenate <=> L-Phenylalanine + H2O + CO2 (R00691, EC 4.2.1.51). Catalysed by chorismate mutase / prephenate dehydratase: A6070_08180.
UDP-glucuronate <=> UDP-D-xylose. UDP-glucuronate <=> UDP-D-xylose + CO2 (R01384, EC 4.1.1.35). Catalysed by UDP-glucuronate decarboxylase: A6070_12505.
Ubiquinone + NADH + H+ => Ubiquinol + NAD+. Ubiquinone + NADH + H+ + 4 H+ <=> Ubiquinol + NAD+ + 4 H+ (R11945, EC 7.1.1.2). Catalysed by NADH-quinone oxidoreductase subunit A: A6070_14340; NADH-quinone oxidoreductase subunit E: A6070_04695, A6070_09020, A6070_14350; NADH-quinone oxidoreductase subunit F: A6070_04700, A6070_09015, A6070_14355; NADH-quinone oxidoreductase subunit G: A6070_14360; NADH-quinone oxidoreductase subunit H: A6070_14365; NADH-quinone oxidoreductase subunit I: A6070_14370; NADH-quinone oxidoreductase subunit J: A6070_14375; NADH-quinone oxidoreductase subunit K: A6070_14380; NADH-quinone oxidoreductase subunit L: A6070_14385; NADH-quinone oxidoreductase subunit M: A6070_14390; NADH-quinone oxidoreductase subunit N: A6070_14400; NADH-quinone oxidoreductase subunit B/C/D: A6070_14345.
D-Ribose 5-phosphate <=> 5-Phospho-alpha-D-ribose 1-diphosphate. ATP + D-Ribose 5-phosphate <=> AMP + 5-Phospho-alpha-D-ribose 1-diphosphate (R01049, EC 2.7.6.1). Catalysed by ribose-phosphate pyrophosphokinase: A6070_08755.
ADP + Orthophosphate <=> ATP + H2O. ATP + H2O <=> ADP + Orthophosphate (R00086, EC 3.6.1.15). Catalysed by nucleoside-triphosphatase: A6070_01155.
2-Oxoadipate <=> Glutaryl-CoA. 2-Oxoadipate + CoA + NAD+ <=> Glutaryl-CoA + CO2 + NADH + H+ (R01933, EC 1.2.1.-). Catalysed by dihydrolipoyl dehydrogenase: A6070_01780, A6070_06385; 2-oxoglutarate dehydrogenase E2 component (dihydrolipoamide succinyltransferase): A6070_01525.
Malonyl-[acyl-carrier protein] + Hexadecanoyl-[acp] <=> 3-Oxostearoyl-[acp]. Hexadecanoyl-[acp] + Malonyl-[acyl-carrier protein] <=> 3-Oxostearoyl-[acp] + Acyl-carrier protein + CO2 (R07762, EC 2.3.1.179). Catalysed by 3-oxoacyl-[acyl-carrier-protein] synthase II: A6070_05940.
(3R)-3-Hydroxyoctadecanoyl-[acyl-carrier protein] <=> (2E)-Octadecenoyl-[acp]. (3R)-3-Hydroxyoctadecanoyl-[acyl-carrier protein] <=> (2E)-Octadecenoyl-[acp] + H2O (R07764, EC 2.3.1.-, 4.2.1.-). Catalysed by 3-hydroxyacyl-[acyl-carrier-protein] dehydratase: A6070_05005.
(2E)-Octadecenoyl-[acp] <=> Octadecanoyl-[acyl-carrier protein]. (2E)-Octadecenoyl-[acp] + NADH + H+ <=> Octadecanoyl-[acyl-carrier protein] + NAD+ (R07765, EC 1.3.1.9). Catalysed by enoyl-[acyl-carrier protein] reductase I: A6070_08965.
Acyl-carrier protein <=> Pantetheine 4'-phosphate. Acyl-carrier protein + H2O <=> Pantetheine 4'-phosphate + Apo-[acyl-carrier protein] (R01623, EC 3.1.4.14). Catalysed by acyl carrier protein phosphodiesterase: A6070_02865.
Pantetheine 4'-phosphate <=> Dephospho-CoA. Dephospho-CoA + H2O <=> Pantetheine 4'-phosphate + AMP (R03036, EC 3.6.1.9). Catalysed by nucleoside triphosphate diphosphatase: A6070_05895.
Acetoacetyl-CoA <=> (S)-3-Hydroxybutanoyl-CoA. (S)-3-Hydroxybutanoyl-CoA + NADP+ <=> Acetoacetyl-CoA + NADPH + H+ (R01976, EC 1.1.1.157). Catalysed by 3-hydroxybutyryl-CoA dehydrogenase: A6070_01795.
Propanoyl-CoA <=> Propanoyl phosphate. Propanoyl-CoA + Orthophosphate <=> Propanoyl phosphate + CoA (R00921, EC 2.3.1.8). Catalysed by phosphate acetyltransferase: A6070_02590, A6070_10750, A6070_13995; putative phosphotransacetylase: A6070_13845.
Fumarate <=> L-Aspartate. L-Aspartate <=> Fumarate + Ammonia (R00490, EC 4.3.1.1). Catalysed by aspartate ammonia-lyase: A6070_07120.
L-Glutamate <=> L-Glutamine. L-Glutamine + H2O <=> L-Glutamate + Ammonia (R00256, EC 3.5.1.2, 6.3.5.5). Catalysed by carbamoyl-phosphate synthase large subunit: carB; carbamoyl-phosphate synthase small subunit: A6070_07195; phosphoribosylformylglycinamidine synthase subunit PurQ / glutaminase: A6070_05390.
L-Glutamate <=> D-Glutamate (R00260, EC 5.1.1.3). Catalysed by glutamate racemase: A6070_13390.
2-Oxoglutarate <=> L-Glutamate. 2 L-Glutamate + NADP+ <=> L-Glutamine + 2-Oxoglutarate + NADPH + H+ (R00114, EC 1.4.1.13). Catalysed by glutamate synthase (NADPH) large chain: A6070_01510, A6070_02420; glutamate synthase (NADPH) small chain: A6070_02755, A6070_11820.
2-Oxoglutarate <=> L-Glutamate. L-Glutamate + NAD+ + H2O <=> 2-Oxoglutarate + Ammonia + NADH + H+ (R00243, EC 1.4.1.3). Catalysed by glutamate dehydrogenase (NAD(P)+): A6070_04920.
(4R)-4-Hydroxy-2-oxoglutarate <=> L-erythro-4-Hydroxyglutamate. L-erythro-4-Hydroxyglutamate + 2-Oxoglutarate <=> (4R)-4-Hydroxy-2-oxoglutarate + L-Glutamate (R05052, EC 2.6.1.1). Catalysed by aspartate aminotransferase: A6070_08185.
Glyoxylate <=> Glycolate. Glycolate + Acceptor <=> Glyoxylate + Reduced acceptor (R00476, EC 1.1.99.14). Catalysed by glycolate dehydrogenase FAD-linked subunit: A6070_02190; glycolate dehydrogenase iron-sulfur subunit: A6070_02185.
Ammonia <=> Hydroxylamine. Ammonia + NAD+ + H2O <=> Hydroxylamine + NADH + H+ (R00143, EC 1.7.99.1). Catalysed by hydroxylamine reductase: A6070_11305, A6070_14055.
L-Aspartate <=> D-Aspartate (R00491, EC 5.1.1.13). Catalysed by aspartate racemase: A6070_09515.
Acetate <=> Acetyl-CoA. Acetyl-CoA + H2O <=> CoA + Acetate (R00227, EC 3.1.2.1). Catalysed by acetyl-CoA hydrolase: A6070_03410.
Acetate <=> Acetyl adenylate. ATP + Acetate <=> Diphosphate + Acetyl adenylate (R00316, EC 6.2.1.1). Catalysed by acetyl-CoA synthetase: A6070_04945.
Acetyl adenylate <=> Acetyl-CoA. Acetyl adenylate + CoA <=> AMP + Acetyl-CoA (R00236, EC 6.2.1.1). Catalysed by acetyl-CoA synthetase: A6070_04945.
Acetyl phosphate <=> Acetate. Acetyl phosphate + H2O <=> Acetate + Orthophosphate (R00317, EC 3.6.1.7). Catalysed by acylphosphatase: A6070_04225.
Pyruvate <=> Acetyl-CoA. Pyruvate + CoA + NAD+ <=> Acetyl-CoA + CO2 + NADH + H+ (R00209, EC 1.2.1.104). Catalysed by dihydrolipoyl dehydrogenase: A6070_01780, A6070_06385; pyruvate dehydrogenase E2 component (dihydrolipoyllysine-residue acetyltransferase): A6070_01770.
Pyruvate <=> L-Cysteine. L-Cysteine + H2O <=> Hydrogen sulfide + Pyruvate + Ammonia (R00782, EC 4.4.1.13). Catalysed by cysteine-S-conjugate beta-lyase: A6070_01405.
L-Cystine <=> Thiocysteine. L-Cystine + H2O <=> Pyruvate + Ammonia + Thiocysteine (R02408, EC 4.4.1.13). Catalysed by cysteine-S-conjugate beta-lyase: A6070_01405.
L-Cysteate <=> 3-Sulfopyruvate. L-Cysteate + 2-Oxoglutarate <=> 3-Sulfopyruvate + L-Glutamate (R02433, EC 2.6.1.1). Catalysed by aspartate aminotransferase: A6070_08185.
D-Alanine <=> D-Alanyl-D-alanine. ATP + 2 D-Alanine <=> ADP + Orthophosphate + D-Alanyl-D-alanine (R01150, EC 6.3.2.4). Catalysed by D-alanine-D-alanine ligase: A6070_04300, A6070_06445, A6070_06450.
3-Sulfinylpyruvate <=> 3-Sulfino-L-alanine. 3-Sulfino-L-alanine + 2-Oxoglutarate <=> 3-Sulfinylpyruvate + L-Glutamate (R02619, EC 2.6.1.1). Catalysed by aspartate aminotransferase: A6070_08185.
L-Cysteine + [Enzyme]-cysteine <=> [Enzyme]-S-sulfanylcysteine. [Enzyme]-cysteine + L-Cysteine <=> [Enzyme]-S-sulfanylcysteine + L-Alanine (R07460, EC 2.8.1.7). Catalysed by cysteine desulfurase: A6070_00320, A6070_08045.
Mercaptopyruvate <=> L-Cysteine. L-Cysteine + 2-Oxoglutarate <=> Mercaptopyruvate + Glutamate (R00896, EC 2.6.1.1). Catalysed by aspartate aminotransferase: A6070_08185.
Phosphoenolpyruvate <=> Pyruvate. Nucleoside triphosphate + Pyruvate <=> NDP + Phosphoenolpyruvate (R02320, EC 2.7.1.40). Catalysed by pyruvate kinase: A6070_01210.
Glyoxylate <=> Glycolate. Glycolate + NAD+ <=> Glyoxylate + NADH + H+ (R00717, EC 1.1.1.29). Catalysed by glycerate dehydrogenase: A6070_02910.
2-Oxoglutarate <=> Succinyl-CoA. 2-Oxoglutarate + CoA + NAD+ <=> Succinyl-CoA + CO2 + NADH + H+ (R08549, EC 1.2.1.105). Catalysed by 2-oxoglutarate dehydrogenase E1 component: sucA; dihydrolipoyl dehydrogenase: A6070_01780, A6070_06385; 2-oxoglutarate dehydrogenase E2 component (dihydrolipoamide succinyltransferase): A6070_01525.
D-Glutamate <=> D-Glutamine. D-Glutamine + H2O <=> D-Glutamate + Ammonia (R01579, EC 3.5.1.2). Catalysed by phosphoribosylformylglycinamidine synthase subunit PurQ / glutaminase: A6070_05390.
(S)-Methylmalonate semialdehyde <=> Propanoyl-CoA. (S)-Methylmalonate semialdehyde + CoA + NAD+ <=> Propanoyl-CoA + CO2 + NADH + H+ (R00935, EC 1.2.1.27). Catalysed by malonate-semialdehyde dehydrogenase (acetylating) / methylmalonate-semialdehyde dehydrogenase: A6070_02745.
Itaconate <=> Itaconyl-CoA. ATP + Itaconate + CoA <=> ADP + Orthophosphate + Itaconyl-CoA (R02404, EC 6.2.1.5). Catalysed by succinyl-CoA synthetase alpha subunit: A6070_14560; succinyl-CoA synthetase beta subunit: sucC.
D-Fructose 6-phosphate <=> D-Fructose 1,6-bisphosphate. Diphosphate + D-Fructose 6-phosphate <=> Orthophosphate + D-Fructose 1,6-bisphosphate (R00764, EC 2.7.1.90). Catalysed by ATP-dependent phosphofructokinase / diphosphate-dependent phosphofructokinase: A6070_07610.
GTP <=> GMP. GTP + H2O <=> GMP + Diphosphate (R00426, EC 3.6.1.9). Catalysed by nucleoside triphosphate diphosphatase: A6070_05895.
GTP <=> Guanosine 3'-diphosphate 5'-triphosphate. ATP + GTP <=> AMP + Guanosine 3'-diphosphate 5'-triphosphate (R00429, EC 2.7.6.5). Catalysed by GTP diphosphokinase / guanosine-3',5'-bis(diphosphate) 3'-diphosphatase: A6070_05165, A6070_09970.
Guanosine 3'-diphosphate 5'-triphosphate <=> Guanosine 3',5'-bis(diphosphate). Guanosine 3'-diphosphate 5'-triphosphate + H2O <=> Guanosine 3',5'-bis(diphosphate) + Orthophosphate (R03409, EC 3.6.1.11, 3.6.1.40). Catalysed by exopolyphosphatase / guanosine-5'-triphosphate,3'-diphosphate pyrophosphatase: A6070_07340.
Guanosine 3',5'-bis(diphosphate) <=> GDP. Guanosine 3',5'-bis(diphosphate) + H2O <=> GDP + Diphosphate (R00336, EC 3.1.7.2). Catalysed by GTP diphosphokinase / guanosine-3',5'-bis(diphosphate) 3'-diphosphatase: A6070_05165, A6070_09970.
GDP <=> GTP. GTP + Pyruvate <=> GDP + Phosphoenolpyruvate (R00430, EC 2.7.1.40). Catalysed by pyruvate kinase: A6070_01210.
Guanine <=> GMP. GMP + Diphosphate <=> Guanine + 5-Phospho-alpha-D-ribose 1-diphosphate (R01229, EC 2.4.2.8). Catalysed by hypoxanthine phosphoribosyltransferase: A6070_02565, A6070_07975.
Xanthine <=> Xanthosine 5'-phosphate. Xanthosine 5'-phosphate + Diphosphate <=> Xanthine + 5-Phospho-alpha-D-ribose 1-diphosphate (R02142, EC 2.4.2.8). Catalysed by hypoxanthine phosphoribosyltransferase: A6070_02565, A6070_07975.
Xanthosine 5'-phosphate <=> Xanthosine. Xanthosine 5'-phosphate + H2O <=> Xanthosine + Orthophosphate (R02719, EC 3.1.3.5). Catalysed by 5'/3'-nucleotidase: A6070_05860.
Xanthosine <=> Xanthine. Xanthosine + Orthophosphate <=> Xanthine + alpha-D-Ribose 1-phosphate (R02297, EC 2.4.2.1). Catalysed by purine-nucleoside phosphorylase: A6070_08830; purine/pyrimidine-nucleoside phosphorylase: A6070_05455.
dGTP <=> dGMP. dGTP + H2O <=> dGMP + Diphosphate (R01855, EC 3.6.1.-). Catalysed by XTP/dITP diphosphohydrolase: A6070_08890.
dGTP <=> Deoxyguanosine. dGTP + H2O <=> Deoxyguanosine + Triphosphate (R01856, EC 3.1.5.1). Catalysed by dGTPase: A6070_07075.
Deoxyguanosine <=> dGMP. dGMP + H2O <=> Deoxyguanosine + Orthophosphate (R01968, EC 3.1.3.5). Catalysed by 5'/3'-nucleotidase: A6070_05860.
Deoxyguanosine <=> Guanine. Deoxyguanosine + Orthophosphate <=> Guanine + 2-Deoxy-D-ribose 1-phosphate (R01969, EC 2.4.2.1). Catalysed by purine-nucleoside phosphorylase: A6070_08830.
GTP <=> dGTP. GTP + Formate <=> dGTP + CO2 + H2O (R11633, EC 1.1.98.6). Catalysed by ribonucleoside-triphosphate reductase (formate): A6070_02330.
Dihydrofolate <=> Folate. Dihydrofolate + NAD+ <=> Folate + NADH + H+ (R02235, EC 1.5.1.3). Catalysed by dihydrofolate reductase: A6070_02245.
Folate <=> Tetrahydrofolate. Tetrahydrofolate + 2 NAD+ <=> Folate + 2 NADH + 2 H+ (R00937, EC 1.5.1.3). Catalysed by dihydrofolate reductase: A6070_02245.
Folinic acid <=> 5,10-Methenyltetrahydrofolate. ATP + Folinic acid + H+ <=> ADP + Orthophosphate + 5,10-Methenyltetrahydrofolate (R02301, EC 6.3.3.2). Catalysed by 5-formyltetrahydrofolate cyclo-ligase: A6070_03555.
Tetrahydrofolate <=> 10-Formyltetrahydrofolate. L-Methionyl-tRNA + 10-Formyltetrahydrofolate <=> Tetrahydrofolate + N-Formylmethionyl-tRNA (R03940, EC 2.1.2.9). Catalysed by methionyl-tRNA formyltransferase: A6070_14550.
Tetrahydrofolate <=> 5,10-Methenyltetrahydrofolate. 5'-Phosphoribosylglycinamide + 5,10-Methenyltetrahydrofolate + H2O <=> 5'-Phosphoribosyl-N-formylglycinamide + Tetrahydrofolate (R04326, EC 2.1.2.2). Catalysed by phosphoribosylglycinamide formyltransferase 1: A6070_05185.
Folate <=> Tetrahydrofolate. Tetrahydrofolate + 2 NADP+ <=> Folate + 2 NADPH + 2 H+ (R00940, EC 1.5.1.3). Catalysed by dihydrofolate reductase: A6070_02245.
Dihydrofolate <=> Folate. Dihydrofolate + NADP+ <=> Folate + NADPH + H+ (R02236, EC 1.5.1.3). Catalysed by dihydrofolate reductase: A6070_02245.
L-Methionine <=> Methanethiol. O-Acetyl-L-homoserine + Methanethiol <=> L-Methionine + Acetate (R00651, EC 2.5.1.49). Catalysed by O-acetylhomoserine (thiol)-lyase: A6070_06000.
Adenylyl sulfate <=> P1,P4-Bis(5'-adenosyl)tetraphosphate. Adenylyl sulfate + ATP <=> Sulfate + P1,P4-Bis(5'-adenosyl)tetraphosphate (R01618, EC 2.7.7.53). Catalysed by ATP adenylyltransferase: A6070_07630.
Adenosine <=> Adenine. Adenosine + Orthophosphate <=> Adenine + alpha-D-Ribose 1-phosphate (R01561, EC 2.4.2.1). Catalysed by purine-nucleoside phosphorylase: A6070_08830; purine-nucleoside/S-methyl-5'-thioadenosine phosphorylase / adenosine deaminase: A6070_01475; purine/pyrimidine-nucleoside phosphorylase: A6070_05455.
AMP <=> Adenine. AMP + Diphosphate <=> Adenine + 5-Phospho-alpha-D-ribose 1-diphosphate (R00190, EC 2.4.2.7). Catalysed by adenine phosphoribosyltransferase: A6070_05885.
P1,P4-Bis(5'-adenosyl)tetraphosphate <=> ADP. ADP + ATP <=> Orthophosphate + P1,P4-Bis(5'-adenosyl)tetraphosphate (R00126, EC 2.7.7.53). Catalysed by ATP adenylyltransferase: A6070_07630.
ATP <=> AMP. ATP + H2O <=> AMP + Diphosphate (R00087, EC 3.6.1.9). Catalysed by nucleoside triphosphate diphosphatase: A6070_05895.
dATP <=> dADP. dATP + Pyruvate <=> dADP + Phosphoenolpyruvate (R01138, EC 2.7.1.40). Catalysed by pyruvate kinase: A6070_01210.
dADP <=> dAMP. ATP + dAMP <=> ADP + dADP (R01547, EC 2.7.4.3). Catalysed by adenylate kinase: A6070_11965.
dAMP <=> Deoxyadenosine. dAMP + H2O <=> Deoxyadenosine + Orthophosphate (R02088, EC 3.1.3.5). Catalysed by 5'/3'-nucleotidase: A6070_05860.
Deoxyadenosine <=> Adenine. Deoxyadenosine + Orthophosphate <=> Adenine + 2-Deoxy-D-ribose 1-phosphate (R02557, EC 2.4.2.1). Catalysed by purine-nucleoside phosphorylase: A6070_08830.
ATP <=> dATP. ATP + Formate <=> dATP + CO2 + H2O (R11634, EC 1.1.98.6). Catalysed by ribonucleoside-triphosphate reductase (formate): A6070_02330.
Cob(I)yrinate a,c diamide <=> Adenosyl cobyrinate a,c diamide. Cob(I)yrinate a,c diamide + ATP <=> Adenosyl cobyrinate a,c diamide + Triphosphate (R05220, EC 2.5.1.17). Catalysed by cob(I)alamin adenosyltransferase: A6070_00895.
1-(5'-Phosphoribosyl)-5-amino-4-imidazolecarboxamide <=> 5-Amino-4-imidazolecarboxyamide. 1-(5'-Phosphoribosyl)-5-amino-4-imidazolecarboxamide + Diphosphate <=> 5-Amino-4-imidazolecarboxyamide + 5-Phospho-alpha-D-ribose 1-diphosphate (R04378, EC 2.4.2.7). Catalysed by adenine phosphoribosyltransferase: A6070_05885.
Hypoxanthine <=> Adenine. Adenine + H2O <=> Hypoxanthine + Ammonia (R01244, EC 3.5.4.2). Catalysed by adenine deaminase: A6070_07980.
Hypoxanthine <=> Deoxyinosine. Deoxyinosine + Orthophosphate <=> Hypoxanthine + 2-Deoxy-D-ribose 1-phosphate (R02748, EC 2.4.2.1). Catalysed by purine-nucleoside phosphorylase: A6070_08830.
IMP <=> Hypoxanthine. IMP + Diphosphate <=> Hypoxanthine + 5-Phospho-alpha-D-ribose 1-diphosphate (R01132, EC 2.4.2.8). Catalysed by hypoxanthine phosphoribosyltransferase: A6070_02565, A6070_07975.
Dimethylallyl diphosphate <=> tRNA containing 6-isopentenyladenosine. Dimethylallyl diphosphate + tRNA adenine <=> Diphosphate + tRNA containing 6-isopentenyladenosine (R01122, EC 2.5.1.75). Catalysed by tRNA dimethylallyltransferase: A6070_00875, A6070_05250.
2-Oxobutanoate <=> Propanoyl-CoA. 2 Oxidized ferredoxin + 2-Oxobutanoate + CoA <=> 2 Reduced ferredoxin + Propanoyl-CoA + CO2 + 2 H+ (R01199, EC 1.2.7.1). Catalysed by pyruvate ferredoxin oxidoreductase alpha subunit: A6070_04930; pyruvate ferredoxin oxidoreductase beta subunit: A6070_04935; pyruvate ferredoxin oxidoreductase gamma subunit: A6070_04925.
D-Fructose 1-phosphate <=> Glycerone phosphate. D-Fructose 1-phosphate <=> Glycerone phosphate + D-Glyceraldehyde (R02568, EC 4.1.2.13). Catalysed by fructose-bisphosphate aldolase, class II: A6070_11120.
D-Mannose <=> D-Mannose 6-phosphate. Protein N(pi)-phospho-L-histidine + D-Mannose <=> Protein histidine + D-Mannose 6-phosphate (R02630, EC 2.7.1.191). Catalysed by mannose PTS system EIIA component: A6070_08415; mannose PTS system EIID component: A6070_08400.
beta-D-Glucose <=> beta-D-Glucose 6-phosphate. ATP + beta-D-Glucose <=> ADP + beta-D-Glucose 6-phosphate (R01600, EC 2.7.1.2). Catalysed by glucokinase: A6070_07615.
CTP <=> CMP. CTP + H2O <=> CMP + Diphosphate (R00515, EC 3.6.1.9, 3.6.1.-). Catalysed by nucleoside triphosphate diphosphatase: A6070_05895; nucleoside triphosphate pyrophosphatase: A6070_01980.
CMP <=> Cytidine. CMP + H2O <=> Cytidine + Orthophosphate (R00511, EC 3.1.3.5). Catalysed by 5'/3'-nucleotidase: A6070_05860.
Cytidine <=> Uridine. Cytidine + H2O <=> Uridine + Ammonia (R01878, EC 3.5.4.5). Catalysed by cytidine deaminase: A6070_02615.
Uracil <=> Cytosine. Cytosine + H2O <=> Uracil + Ammonia (R00974, EC 3.5.4.1). Catalysed by cytosine/creatinine deaminase: A6070_09490.
Cytidine <=> Cytosine. Cytidine + Orthophosphate <=> Cytosine + alpha-D-Ribose 1-phosphate (R02296, EC 2.4.2.2). Catalysed by purine/pyrimidine-nucleoside phosphorylase: A6070_05455.
CDP <=> CMP. ATP + CMP <=> ADP + CDP (R00512, EC 2.7.4.25). Catalysed by CMP/dCMP kinase: A6070_08165.
dUDP <=> dUMP. ATP + dUMP <=> ADP + dUDP (R02098, EC 2.7.4.9). Catalysed by dTMP kinase: A6070_06670.
dUMP <=> dCMP. dCMP + H2O <=> dUMP + Ammonia (R01663, EC 3.5.4.12). Catalysed by dCMP deaminase: A6070_05955.
dUTP <=> UTP. UTP + Formate <=> dUTP + CO2 + H2O (R11635, EC 1.1.98.6). Catalysed by ribonucleoside-triphosphate reductase (formate): A6070_02330.
CTP <=> dCTP. CTP + Formate <=> dCTP + CO2 + H2O (R11636, EC 1.1.98.6). Catalysed by ribonucleoside-triphosphate reductase (formate): A6070_02330.
L-Lysine <=> (3S)-3,6-Diaminohexanoate (R00461, EC 5.4.3.2). Catalysed by lysine 2,3-aminomutase: A6070_02665, A6070_03395, A6070_05730, A6070_06435.
L-Serine <=> 5,10-Methylenetetrahydromethanopterin. L-Serine + 5,6,7,8-Tetrahydromethanopterin <=> 5,10-Methylenetetrahydromethanopterin + Glycine + H2O (R09099, EC 2.1.2.1). Catalysed by glycine hydroxymethyltransferase: glyA.
Chitobiose <=> N-Acetyl-D-glucosamine. Chitobiose + H2O <=> 2 N-Acetyl-D-glucosamine (R00022, EC 3.2.1.52). Catalysed by beta-N-acetylhexosaminidase: A6070_05310.
Uroporphyrinogen I <=> Coproporphyrinogen I. Uroporphyrinogen I <=> Coproporphyrinogen I + 4 CO2 (R04972, EC 4.1.1.37). Catalysed by uroporphyrinogen decarboxylase: A6070_09595, A6070_11725.

This pathway is Metabolic pathways - Syntrophotalea acetylenica.
KEGG pathway pace01100
